Transport, Inner Membrane in Peptostreptococcus stomatis DSM 17678
Subsystem of EMBL GEMs Peptostreptococcus stomatis DSM 17678, a genome-scale metabolic model of Peptostreptococcus stomatis DSM 17678. It holds 58 reactions and 8 genes.
The model file names no subsystems; reactions are grouped by the subsystem or pathway that their identifiers have in BiGG, VMH, KEGG or MetaCyc, so a group may be only a fragment of its pathway.

- 1,2-Diacyl-sn-glycerol (didodecanoyl, n-C12:0) [periplasm] -> 1,2-Diacyl-sn-glycerol (didodecanoyl, n-C12:0) [cytosol]. 1,2 diacylglycerol transport via flipping (periplasm to cytoplasm, n-C12:0), no gene assigned.
- 1,2-Diacyl-sn-glycerol (ditetradecanoyl, n-C14:0) [periplasm] -> 1,2-Diacyl-sn-glycerol (ditetradecanoyl, n-C14:0) [cytosol]. 1,2 diacylglycerol transport via flipping (periplasm to cytoplasm, n-C14:0), no gene assigned.
- 1,2-Diacyl-sn-glycerol (dihexadec-9-enoyl, n-C16:1) [periplasm] -> 1,2-Diacyl-sn-glycerol (dihexadec-9-enoyl, n-C16:1) [cytosol]. 1,2 diacylglycerol transport via flipping (periplasm to cytoplasm, n-C16:1), no gene assigned.
- 1,2-Diacyl-sn-glycerol (dioctadecanoyl, n-C18:0) [periplasm] -> 1,2-Diacyl-sn-glycerol (dioctadecanoyl, n-C18:0) [cytosol]. 1,2 diacylglycerol transport via flipping (periplasm to cytoplasm, n-C18:0), no gene assigned.
- 1,2-Diacyl-sn-glycerol (dioctadec-11-enoyl, n-C18:1) [periplasm] -> 1,2-Diacyl-sn-glycerol (dioctadec-11-enoyl, n-C18:1) [cytosol]. 1,2 diacylglycerol transport via flipping (periplasm to cytoplasm, n-C18:1), no gene assigned.
- 2-Acyl-sn-glycero-3-phosphoethanolamine (n-C12:0) [periplasm] -> 2-Acyl-sn-glycero-3-phosphoethanolamine (n-C12:0) [cytosol]. 2-Acyl-sn-glycero-3-phosphoethanolamine (n-C12:0) transporter via facilitated diffusion (periplasm), no gene assigned.
- 2-Acyl-sn-glycero-3-phosphoethanolamine (n-C14:0) [periplasm] -> 2-Acyl-sn-glycero-3-phosphoethanolamine (n-C14:0) [cytosol]. 2-Acyl-sn-glycero-3-phosphoethanolamine (n-C14:0) transporter via facilitated diffusion (periplasm), no gene assigned.
- 2-Acyl-sn-glycero-3-phosphoethanolamine (n-C14:1) [periplasm] -> 2-Acyl-sn-glycero-3-phosphoethanolamine (n-C14:1) [cytosol]. 2-Acyl-sn-glycero-3-phosphoethanolamine (n-C14:1) transporter via facilitated diffusion (periplasm), no gene assigned.
- 2-Acyl-sn-glycero-3-phosphoethanolamine (n-C16:0) [periplasm] -> 2-Acyl-sn-glycero-3-phosphoethanolamine (n-C16:0) [cytosol]. 2-Acyl-sn-glycero-3-phosphoethanolamine (n-C16:0) transporter via facilitated diffusion (periplasm), no gene assigned.
- 2-Acyl-sn-glycero-3-phosphoethanolamine (n-C18:0) [periplasm] -> 2-Acyl-sn-glycero-3-phosphoethanolamine (n-C18:0) [cytosol]. 2-Acyl-sn-glycero-3-phosphoethanolamine (n-C18:0) transporter via facilitated diffusion (periplasm), no gene assigned.
- 2-Acyl-sn-glycero-3-phosphoethanolamine (n-C18:1) [periplasm] -> 2-Acyl-sn-glycero-3-phosphoethanolamine (n-C18:1) [cytosol]. 2-Acyl-sn-glycero-3-phosphoethanolamine (n-C18:1) transporter via facilitated diffusion (periplasm), no gene assigned.
- 2-Acyl-sn-glycero-3-phosphoglycerol (n-C16:0) [periplasm] -> 2-Acyl-sn-glycero-3-phosphoglycerol (n-C16:0) [cytosol]. 2-Acyl-sn-glycero-3-phosphoglycerol (n-C16:0) transporter via facilitated diffusion (periplasm), no gene assigned.
- 2-Acyl-sn-glycero-3-phosphoglycerol (n-C16:1) [periplasm] -> 2-Acyl-sn-glycero-3-phosphoglycerol (n-C16:1) [cytosol]. 2-Acyl-sn-glycero-3-phosphoglycerol (n-C16:1) transporter via facilitated diffusion (periplasm), no gene assigned.
- H+ [periplasm] + 3-Oxoadipate [periplasm] <-> H+ [cytosol] + 3-Oxoadipate [cytosol]. 3OXOADPt LPAREN pp RPAREN, no gene assigned.
- Adenine [periplasm] + H+ [periplasm] <-> Adenine [cytosol] + H+ [cytosol]. Adenine transport via proton symport (reversible) (periplasm), encoded by HMPREF0634_RS04675.
- ATP [cytosol] + H2O [cytosol] + D-Alanyl-D-alanine [periplasm] -> ADP [cytosol] + D-Alanyl-D-alanine [cytosol] + H+ [cytosol] + Phosphate [cytosol]. D-alanyl-D-alanine (DalaDala) transport via ABC system (periplasm), no gene assigned.
- L-Alanine [periplasm] + Sodium [periplasm] -> L-Alanine [cytosol] + Sodium [cytosol]. L-alanine transport in via sodium symport (periplasm), encoded by HMPREF0634_RS04010.
- L-Aspartate [periplasm] + H+ [periplasm] -> L-Aspartate [cytosol] + H+ [cytosol]. L-aspartate transport in via proton symport (periplasm), encoded by HMPREF0634_RS07730.
- H+ [periplasm] + D Arabinose [cytosol] -> H+ [cytosol] + D Arabinose [periplasm]. D-arabinose transport via proton antiport (periplasm), encoded by HMPREF0634_RS00020.
- L-Glutamate [periplasm] + H+ [periplasm] <-> L-Glutamate [cytosol] + H+ [cytosol]. L-glutamate transport via proton symport, reversible (periplasm), encoded by HMPREF0634_RS07730.
- Glycerol [cytosol] <-> Glycerol [periplasm]. Glycerol transport via channel (periplasm), spontaneous (no gene).
- Glycine [periplasm] + Sodium [periplasm] -> Glycine [cytosol] + Sodium [cytosol]. Glycine transport in via sodium symport (periplasm), encoded by HMPREF0634_RS04010.
- Guanine [periplasm] + H+ [periplasm] -> Guanine [cytosol] + H+ [cytosol]. Guanine transport in via proton symport (periplasm), encoded by HMPREF0634_RS04675.
- Guanine [periplasm] <-> Guanine [cytosol]. Guanine transport via diffusion (periplasm), no gene assigned.
- H2O [periplasm] <-> H2O [cytosol]. H2O transport via diffusion (periplasm), spontaneous (no gene).
- H+ [periplasm] + Hypoxanthine [periplasm] -> H+ [cytosol] + Hypoxanthine [cytosol]. Hypoxanthine transport in via proton symport (periplasm), encoded by HMPREF0634_RS04675.
- Hypoxanthine [periplasm] <-> Hypoxanthine [cytosol]. Hypoxanthine transport (periplasm), no gene assigned.
- H+ [periplasm] + L-Isoleucine [periplasm] <-> H+ [cytosol] + L-Isoleucine [cytosol]. L-isoleucine reversible transport via proton symport (periplasm), encoded by brnQ.
- L-alanine-L-glutamate [periplasm] + H+ [periplasm] -> L-alanine-L-glutamate [cytosol] + H+ [cytosol]. L-alanyl-L-glutamate transport in via proton symport (periplasm), no gene assigned.
- H+ [periplasm] + L-Leucine [periplasm] <-> H+ [cytosol] + L-Leucine [cytosol]. L-leucine reversible transport via proton symport (periplasm), encoded by brnQ.
- ATP [cytosol] + H2O [cytosol] + 1,2-didodecanoyl-sn-glycerol 3-phosphate [cytosol] -> ADP [cytosol] + H+ [cytosol] + Phosphate [cytosol] + 1,2-didodecanoyl-sn-glycerol 3-phosphate [periplasm]. Phosphatidate transport via ABC system (n-C12:0, periplasm), encoded by HMPREF0634_RS00715.
- ATP [cytosol] + H2O [cytosol] + 1,2-ditetradecanoyl-sn-glycerol 3-phosphate [cytosol] -> ADP [cytosol] + H+ [cytosol] + Phosphate [cytosol] + 1,2-ditetradecanoyl-sn-glycerol 3-phosphate [periplasm]. Phosphatidate transport via ABC system (n-C14:0, periplasm), encoded by HMPREF0634_RS00715.
- ATP [cytosol] + H2O [cytosol] + 1,2-dihexadec-9-enoyl-sn-glycerol 3-phosphate [cytosol] -> ADP [cytosol] + H+ [cytosol] + Phosphate [cytosol] + 1,2-dihexadec-9-enoyl-sn-glycerol 3-phosphate [periplasm]. Phosphatidate transport via ABC system (n-C16:1, periplasm), encoded by HMPREF0634_RS00715.
- ATP [cytosol] + H2O [cytosol] + 1,2-dioctadecanoyl-sn-glycerol 3-phosphate [cytosol] -> ADP [cytosol] + H+ [cytosol] + Phosphate [cytosol] + 1,2-dioctadecanoyl-sn-glycerol 3-phosphate [periplasm]. Phosphatidate transport via ABC system (n-C18:0, periplasm), encoded by HMPREF0634_RS00715.
- ATP [cytosol] + H2O [cytosol] + 1,2-dioctadec-11-enoyl-sn-glycerol 3-phosphate [cytosol] -> ADP [cytosol] + H+ [cytosol] + Phosphate [cytosol] + 1,2-dioctadec-11-enoyl-sn-glycerol 3-phosphate [periplasm]. Phosphatidate transport via ABC system (n-C18:1, periplasm), encoded by HMPREF0634_RS00715.
- ATP [cytosol] + H2O [cytosol] + Phosphatidylethanolamine (didodecanoyl, n-C12:0) [cytosol] -> ADP [cytosol] + H+ [cytosol] + Phosphate [cytosol] + Phosphatidylethanolamine (didodecanoyl, n-C12:0) [periplasm]. Phosphatidylethanolamine transport via ABC system (n-C12:0, periplasm), encoded by HMPREF0634_RS00715 or HMPREF0634_RS04805.
- ATP [cytosol] + H2O [cytosol] + Phosphatidylethanolamine (ditetradecanoyl, n-C14:0) [cytosol] -> ADP [cytosol] + H+ [cytosol] + Phosphate [cytosol] + Phosphatidylethanolamine (ditetradecanoyl, n-C14:0) [periplasm]. Phosphatidylethanolamine transport via ABC system (n-C14:0, periplasm), encoded by HMPREF0634_RS00715.
- ATP [cytosol] + H2O [cytosol] + Phosphatidylethanolamine (ditetradec-7-enoyl, n-C14:1) [cytosol] -> ADP [cytosol] + H+ [cytosol] + Phosphate [cytosol] + Phosphatidylethanolamine (ditetradec-7-enoyl, n-C14:1) [periplasm]. Phosphatidylethanolamine transport via ABC system (n-C14:1, periplasm), encoded by HMPREF0634_RS00715.
- ATP [cytosol] + H2O [cytosol] + Phosphatidylethanolamine (dihexadecanoyl, n-C16:0) [cytosol] -> ADP [cytosol] + H+ [cytosol] + Phosphate [cytosol] + Phosphatidylethanolamine (dihexadecanoyl, n-C16:0) [periplasm]. Phosphatidylethanolamine transport via ABC system (n-C16:0, periplasm), encoded by HMPREF0634_RS00715 or HMPREF0634_RS04805.
- ATP [cytosol] + H2O [cytosol] + Phosphatidylethanolamine (dioctadecanoyl, n-C18:0) [cytosol] -> ADP [cytosol] + H+ [cytosol] + Phosphate [cytosol] + Phosphatidylethanolamine (dioctadecanoyl, n-C18:0) [periplasm]. Phosphatidylethanolamine transport via ABC system (n-C18:0, periplasm), encoded by HMPREF0634_RS00715 or HMPREF0634_RS04805.
- ATP [cytosol] + H2O [cytosol] + Phosphatidylethanolamine (dioctadec-11-enoyl, n-C18:1) [cytosol] -> ADP [cytosol] + H+ [cytosol] + Phosphate [cytosol] + Phosphatidylethanolamine (dioctadec-11-enoyl, n-C18:1) [periplasm]. Phosphatidylethanolamine transport via ABC system (n-C18:1, periplasm), encoded by HMPREF0634_RS00715 or HMPREF0634_RS04805.
- ATP [cytosol] + H2O [cytosol] + Phosphatidylglycerol (didodecanoyl, n-C12:0) [cytosol] -> ADP [cytosol] + H+ [cytosol] + Phosphate [cytosol] + Phosphatidylglycerol (didodecanoyl, n-C12:0) [periplasm]. Phosphatidylglycerol transport via ABC system (n-C12:0, periplasm), encoded by HMPREF0634_RS00715.
- ATP [cytosol] + H2O [cytosol] + Phosphatidylglycerol (ditetradecanoyl, n-C14:0) [cytosol] -> ADP [cytosol] + H+ [cytosol] + Phosphate [cytosol] + Phosphatidylglycerol (ditetradecanoyl, n-C14:0) [periplasm]. Phosphatidylglycerol transport via ABC system (n-C14:0, periplasm), encoded by HMPREF0634_RS00715.
- ATP [cytosol] + H2O [cytosol] + Phosphatidylglycerol (dihexadecanoyl, n-C16:0) [cytosol] -> ADP [cytosol] + H+ [cytosol] + Phosphate [cytosol] + Phosphatidylglycerol (dihexadecanoyl, n-C16:0) [periplasm]. Phosphatidylglycerol transport via ABC system (n-C16:0, periplasm), encoded by HMPREF0634_RS00715.
- ATP [cytosol] + H2O [cytosol] + Phosphatidylglycerol (dihexadec-9-enoyl, n-C16:1) [cytosol] -> ADP [cytosol] + H+ [cytosol] + Phosphate [cytosol] + Phosphatidylglycerol (dihexadec-9-enoyl, n-C16:1) [periplasm]. Phosphatidylglycerol transport via ABC system (n-C16:1, periplasm), encoded by HMPREF0634_RS00715.
- ATP [cytosol] + H2O [cytosol] + Phosphatidylglycerol (dioctadecanoyl, n-C18:0) [cytosol] -> ADP [cytosol] + H+ [cytosol] + Phosphate [cytosol] + Phosphatidylglycerol (dioctadecanoyl, n-C18:0) [periplasm]. Phosphatidylglycerol transport via ABC system (n-C18:0, periplasm), encoded by HMPREF0634_RS00715.
- ATP [cytosol] + H2O [cytosol] + Phosphatidylglycerol (dioctadec-11-enoyl, n-C18:1) [cytosol] -> ADP [cytosol] + H+ [cytosol] + Phosphate [cytosol] + Phosphatidylglycerol (dioctadec-11-enoyl, n-C18:1) [periplasm]. Phosphatidylglycerol transport via ABC system (n-C18:1, periplasm), encoded by HMPREF0634_RS00715.
- ATP [cytosol] + H2O [cytosol] + Phosphatidylglycerophosphate (didodecanoyl, n-C12:0) [cytosol] -> ADP [cytosol] + H+ [cytosol] + Phosphate [cytosol] + Phosphatidylglycerophosphate (didodecanoyl, n-C12:0) [periplasm]. Phosphatidylglycerophosphate transport via ABC system (n-C12:0, periplasm), encoded by HMPREF0634_RS00715 or HMPREF0634_RS04805.
- ATP [cytosol] + H2O [cytosol] + Phosphatidylglycerophosphate (ditetradecanoyl, n-C14:0) [cytosol] -> ADP [cytosol] + H+ [cytosol] + Phosphate [cytosol] + Phosphatidylglycerophosphate (ditetradecanoyl, n-C14:0) [periplasm]. Phosphatidylglycerophosphate transport via ABC system (n-C14:0, periplasm), encoded by HMPREF0634_RS00715.
- ATP [cytosol] + H2O [cytosol] + Phosphatidylglycerophosphate (dihexadec-9-enoyl, n-C16:1) [cytosol] -> ADP [cytosol] + H+ [cytosol] + Phosphate [cytosol] + Phosphatidylglycerophosphate (dihexadec-9-enoyl, n-C16:1) [periplasm]. Phosphatidylglycerophosphate transport via ABC system (n-C16:1, periplasm), encoded by HMPREF0634_RS00715 or HMPREF0634_RS04805.
- ATP [cytosol] + H2O [cytosol] + Phosphatidylglycerophosphate (dioctadecanoyl, n-C18:0) [cytosol] -> ADP [cytosol] + H+ [cytosol] + Phosphate [cytosol] + Phosphatidylglycerophosphate (dioctadecanoyl, n-C18:0) [periplasm]. Phosphatidylglycerophosphate transport via ABC system (n-C18:0, periplasm), encoded by HMPREF0634_RS00715 or HMPREF0634_RS04805.
- ATP [cytosol] + H2O [cytosol] + Phosphatidylglycerophosphate (dioctadec-11-enoyl, n-C18:1) [cytosol] -> ADP [cytosol] + H+ [cytosol] + Phosphate [cytosol] + Phosphatidylglycerophosphate (dioctadec-11-enoyl, n-C18:1) [periplasm]. Phosphatidylglycerophosphate transport via ABC system (n-C18:1, periplasm), encoded by HMPREF0634_RS00715 or HMPREF0634_RS04805.
- H+ [periplasm] + L-Serine [periplasm] <-> H+ [cytosol] + L-Serine [cytosol]. L-serine reversible transport via proton symport (periplasm), no gene assigned.
- Sodium [periplasm] + L-Serine [periplasm] -> Sodium [cytosol] + L-Serine [cytosol]. L-serine via sodium symport (periplasm), encoded by sstT.
- H+ [periplasm] + Shikimate [periplasm] -> H+ [cytosol] + Shikimate [cytosol]. Shikimate transport in via proton symport (periplasm), no gene assigned.
- H+ [periplasm] + L-Threonine [periplasm] <-> H+ [cytosol] + L-Threonine [cytosol]. L-threonine reversible transport via proton symport (periplasm), no gene assigned.
- Sodium [periplasm] + L-Threonine [periplasm] -> Sodium [cytosol] + L-Threonine [cytosol]. L-threonine  via sodium symport (periplasm), encoded by sstT.
- H+ [periplasm] + L-Valine [periplasm] <-> H+ [cytosol] + L-Valine [cytosol]. L-valine reversible transport via proton symport (periplasm), encoded by brnQ.

Genes: HMPREF0634_RS04675, HMPREF0634_RS04010, HMPREF0634_RS07730, HMPREF0634_RS00020, brnQ, HMPREF0634_RS00715, HMPREF0634_RS04805, sstT